One subsystem of Serinicoccus-marinus (paromita98/RECONSTRUCTION-OF-GENOME-SCALE-METABOLIC-MODEL), a genome-scale metabolic model of Serinicoccus marinus: 22 reactions.

1. UDPglucuronate beta-D-glucuronosyltransferase(acceptor-unspecific), EC 2.4.1.17
   UDPglucuronate + Estrone ⇌ UDP + Estrone glucuronide  (cytosol)

2. UDPglucuronate beta-D-glucuronosyltransferase(acceptor-unspecific), EC 2.4.1.17
   2 H+ + 2 UDPglucuronate + Bilirubin → 2 UDP + Bilirubin-bisglucuronoside  (cytosol)

3. Bilirubin:NAD+ oxidoreductase, EC 1.3.1.24
   NAD + Bilirubin ⇌ H+ + NADH + Biliverdin  (cytosol)

4. Bilirubin:NADP+ oxidoreductase, EC 1.3.1.24
   NADP + Bilirubin ⇌ H+ + NADPH + Biliverdin  (cytosol)

5. UDPglucuronate beta-D-glucuronosyltransferase(acceptor-unspecific), EC 2.4.1.17
   UDPglucuronate + Androsterone ⇌ UDP + Androsterone glucuronide  (cytosol)

6. 17beta-hydroxysteroid UDP-glucuronosyltransferase, EC 2.4.1.17
   UDPglucuronate + Testosterone ⇌ UDP + Testosterone glucuronide  (cytosol)

7. rxn02078, EC 2.4.1.17
   H+ + UDPglucuronate + Tretin M → UDP + Retinoyl glucuronide  (cytosol)

8. UDPglucuronate beta-D-glucuronosyltransferase(acceptor-unspecific), EC 2.4.1.17
   UDPglucuronate + Estradiol ⇌ UDP + Estradiol-17beta 3-glucuronide  (cytosol)

9. UDPglucuronate beta-D-glucuronosyltransferase(acceptor-unspecific), EC 2.4.1.17
   UDPglucuronate + Etiocholan-3alpha-ol-17-one ⇌ UDP + Etiocholan-3alpha-ol-17-one 3-glucuronide  (cytosol)

10. UDPglucuronate beta-D-glucuronosyltransferase(acceptor-unspecific), EC 2.4.1.17
   UDPglucuronate + 2-Methoxyestrone ⇌ UDP + 2-Methoxyestrone 3-glucuronide  (cytosol)

11. UDPglucuronate beta-D-glucuronosyltransferase(acceptor-unspecific), EC 2.4.1.17
   UDPglucuronate + 2-Methoxyestradiol-17beta ⇌ UDP + 2-Methoxy-estradiol-17beta 3-glucuronide  (cytosol)

12. UDPglucuronate beta-D-glucuronosyltransferase(acceptor-unspecific), EC 2.4.1.17
   UDPglucuronate + Estriol ⇌ UDP + 16-Glucuronide-estriol  (cytosol)

13. UDP-glucuronate beta-D-glucuronosyltransferase, EC 2.4.1.17
   UDPglucuronate + Trichloroethanol ⇌ UDP + Urochloralic acid  (cytosol)

14. rxn11787, EC 2.4.1.17
   UDPglucuronate + SN-38 ⇌ UDP + SN-38G  (cytosol)

15. rxn11789, EC 2.4.1.17
   UDPglucuronate + Codeine ⇌ UDP + Codeine-6-glucuronide  (cytosol)

16. rxn11790, EC 2.4.1.17
   UDPglucuronate + Morphine ⇌ UDP + Morphine-3-glucuronide  (cytosol)

17. rxn11791, EC 2.4.1.17
   UDPglucuronate + Morphine ⇌ UDP + Morphine-6-glucuronide  (cytosol)

18. UDPglucuronate beta-D-glucuronosyltransferase (acceptor-unspecific), EC 2.4.1.17
   UDPglucuronate + ROH ⇌ UDP + Glucuronide  (cytosol)

19. UDP-glucuronate glucuronohydrolase, EC 2.4.1.17
   H2O + UDPglucuronate → UDP + Glucuronate  (cytosol)

20. UDP-glucuronate glucuronohydrolase, EC 2.4.1.17
   H2O + UDPglucuronate → UDP + beta-D-Glucuronic acid  (cytosol)

21. R09426, EC 2.4.1.17
   UDPglucuronate + 4-(Methylnitrosamino)-1-(3-pyridyl)-1-butanol ⇌ UDP + 4-(Methylnitrosamino)-1-(3-pyridyl)-1-butanol glucuronide  (cytosol)

22. R09427, EC 2.4.1.17
   H+ + UDPglucuronate + 4-(Methylnitrosamino)-1-(3-pyridyl)-1-butanol ⇌ UDP + NNAL-N-glucuronide  (cytosol)

Subsystem: heme degradation I